Citrate cycle (TCA cycle) in Rickettsia japonica
Subsystem of 35790.36 (emmamglass/PATHGENN), a genome-scale metabolic model of Rickettsia japonica. It holds 12 reactions and 15 genes.
The model file names no subsystems; reactions are grouped by the subsystem or pathway that their identifiers have in BiGG, VMH, KEGG or MetaCyc, so a group may be only a fragment of its pathway.
Gene identifiers with a prefix, such as rhe:Rh054_00995, appear to be sequence matches in KEGG and can belong to other species.

1. Complex_II (rxn30643_c), EC 1.3.5.1
   Succinate + Q <-> Fumarate + QH2  (cytosol)
   Genes: rhe:Rh054_00995 or rhe:Rh054_01005 or rja:RJP_0132 or rja:RJP_0043

2. Fumarate Hydratase (rxn33856_c), EC 4.2.1.2
   L-Malate <-> H2O + Fumarate  (cytosol)
   Genes: rja:RJP_0768 or ots:OTBS_0570

3. Succinate Thiokinase (rxn28991_c), EC 6.2.1.5
   ATP + CoA + Succinate <-> ADP + Phosphate + Succinyl-CoA  (cytosol)
   Genes: rja:RJP_0464 or rhe:Rh054_03365

4. 2-oxoacid dehydrogenase family protein (rxn31235_c), EC 2.3.1.61
   Succinyl-CoA + Dihydrolipoamide-E <-> S-Succinyldihydrolipoamide-E + CoA  (cytosol)
   Genes: rja:RJP_0185

5. 2-oxoglutarate dehydrogenase E1 component, putative / oxoglutarate decarboxylase, putative / alpha-ketoglutaric dehydrogenase, putative (rxn31243_c), EC 1.2.4.2
   3-Carboxy-1-hydroxypropyl-ThPP + Enzyme N6-(lipoyl)lysine <-> S-Succinyldihydrolipoamide-E + TPP  (cytosol)
   Genes: rfe:RF_1092 or rja:RJP_0186

6. 2-Oxoglutarate Dehydrogenase E1 Component, Putative / Oxoglutarate Decarboxylase, Putative / Alpha-Ketoglutaric Dehydrogenase, Putative (rxn31217_c), EC 1.2.4.2
   2-Oxoglutarate + TPP + H+ -> 3-Carboxy-1-hydroxypropyl-ThPP + CO2  (cytosol)
   Genes: rfe:RF_1092 or rja:RJP_0186

7. Malate Dehydrogenase (Nad) (rxn34245_c), EC 1.1.1.299, 1.1.1.37
   NAD + L-Malate <-> NADH + Oxaloacetate + H+  (cytosol)
   Genes: rja:RJP_0405

8. Citrate Synthase (rxn34204_c), EC 2.3.3.1, 2.3.3.16, 2.3.3.3
   H2O + Acetyl-CoA + Oxaloacetate -> Citrate + CoA + H+  (cytosol)
   Genes: rja:RJP_0961

9. Aconitate Hydratase (rxn33231_c), EC 4.2.1.3, 4.2.1.4
   Citrate <-> H2O + cis-Aconitate  (cytosol)
   Genes: rja:RJP_0910

10. Aconitate Hydratase, Cytoplasmic, Putative / Citrate Hydro-Lyase/Aconitase, Putative (rxn34304_c), EC 4.2.1.3
   cis-Aconitate + H2O <-> Isocitrate  (cytosol)
   Genes: rja:RJP_0910

11. Isocitrate:Nadp+ Oxidoreductase (rxn32171_c), EC 1.1.1.42
   Isocitrate + NADP <-> NADPH + H+ + Oxalosuccinate  (cytosol)
   Genes: rja:RJP_0282

12. IDH (ambiguous) (rxn25051_c), EC 1.1.1.42, 4.1.1.-
   Oxalosuccinate + H+ -> CO2 + 2-Oxoglutarate  (cytosol)
   Genes: rja:RJP_0282

Genes: rja:RJP_0282, rhe:Rh054_00995, rhe:Rh054_01005, rja:RJP_0132, rja:RJP_0043, rja:RJP_0464, rhe:Rh054_03365, rja:RJP_0768, ots:OTBS_0570, rja:RJP_0405, rfe:RF_1092, rja:RJP_0186, rja:RJP_0961, rja:RJP_0910, rja:RJP_0185